One subsystem of SGB_006 (petemeng/metagenomics-best-practices), a genome-scale metabolic model of an organism or community that the file does not name: 3 reactions and 6 genes.

reaction | equation | compartment | EC | gene rule | PMID
Ferulate:CoA ligase (AMP-forming) | ATP + CoA + Ferulate → PPi + H+ + AMP + Feruloyl-CoA | cytosol | 6.2.1.34 | SGB_006__k141_14574_10 or SGB_006__k141_30010_7 or SGB_006__k141_46508_5 | -
vanillin:NAD oxidoreductase | H2O + NAD + Vanillin → 2 H+ + NADH + Vanillate | cytosol | 1.2.1.67 | SGB_006__k141_37182_3 or SGB_006__k141_39141_5 or SGB_006__k141_42288_2 | -
Vanillin: NAD oxidoreductase (34dhbald) | H2O + NAD + Protocatechualdehyde ⇌ H+ + NADH + Protocatechuate | cytosol | 1.2.1.67 | SGB_006__k141_37182_3 or SGB_006__k141_39141_5 or SGB_006__k141_42288_2 | -

Genes: SGB_006__k141_14574_10, SGB_006__k141_30010_7, SGB_006__k141_46508_5, SGB_006__k141_37182_3, SGB_006__k141_39141_5, SGB_006__k141_42288_2

Subsystem: trans-caffeate degradation (aerobic)